Pathway: Microbial metabolism in diverse environments - Defluviicoccus vanus (part 2 of 2)
KEGG pathway dvn01120
Organism: Defluviicoccus vanus (Prokaryotes > Bacteria > Alphaproteobacteria > Defluviicoccus)
The steps and any description are KEGG's general ones. This genome's genes are matched to them by orthology.

## Further reactions
  (S)-Malate <=> Glyoxylate. (S)-Malate + CoA <=> Acetyl-CoA + H2O + Glyoxylate (R00472, EC 2.3.3.9). Catalysed by malate synthase: aceB (HQ394_15730).
  Pyruvate <=> Phosphoenolpyruvate. ATP + Pyruvate <=> ADP + Phosphoenolpyruvate (R00200, EC 2.7.1.40). Catalysed by pyruvate kinase: pyk (HQ394_00625), pyk (HQ394_02130), HQ394_12165.
  Pyruvate <=> Acetyl-CoA. Pyruvate + CoA + NAD+ <=> Acetyl-CoA + CO2 + NADH + H+ (R00209, EC 1.2.1.104). Catalysed by pyruvate dehydrogenase E1 component subunit alpha: pdhA (HQ394_01380); pyruvate dehydrogenase E1 component: HQ394_07170; dihydrolipoyl dehydrogenase: lpdA (HQ394_17390); pyruvate dehydrogenase E2 component (dihydrolipoyllysine-residue acetyltransferase): HQ394_01370.
  Succinate semialdehyde <=> Succinate. Succinate semialdehyde + NAD+ + H2O <=> Succinate + NADH + H+ (R00713, EC 1.2.1.16). Catalysed by succinate-semialdehyde dehydrogenase / glutarate-semialdehyde dehydrogenase: HQ394_03485.
  Succinate semialdehyde <=> Succinate. Succinate semialdehyde + NADP+ + H2O <=> Succinate + NADPH + H+ (R00714, EC 1.2.1.16, 1.2.1.79). Catalysed by succinate-semialdehyde dehydrogenase / glutarate-semialdehyde dehydrogenase: HQ394_03485.
  (S)-3-Hydroxybutanoyl-CoA <=> Acetoacetyl-CoA. (S)-3-Hydroxybutanoyl-CoA + NADP+ <=> Acetoacetyl-CoA + NADPH + H+ (R01976, EC 1.1.1.157). Catalysed by 3-hydroxybutyryl-CoA dehydrogenase: HQ394_03355, HQ394_11855, HQ394_12200.
  Oxaloacetate <=> Phosphoenolpyruvate. GTP + Oxaloacetate <=> GDP + Phosphoenolpyruvate + CO2 (R00431, EC 4.1.1.32). Catalysed by phosphoenolpyruvate carboxykinase (GTP): HQ394_07515.
  Oxaloacetate <=> Phosphoenolpyruvate. ITP + Oxaloacetate <=> IDP + Phosphoenolpyruvate + CO2 (R00726, EC 4.1.1.32). Catalysed by phosphoenolpyruvate carboxykinase (GTP): HQ394_07515.
  L-Glutamate <=> L-Glutamine. 2 L-Glutamate + 2 Oxidized ferredoxin <=> L-Glutamine + 2-Oxoglutarate + 2 Reduced ferredoxin + 2 H+ (R00021, EC 1.4.7.1). Catalysed by glutamate synthase (ferredoxin): gltB (HQ394_02975).
  L-Glutamate <=> L-Glutamine. 2 L-Glutamate + NADP+ <=> L-Glutamine + 2-Oxoglutarate + NADPH + H+ (R00114, EC 1.4.1.13). Catalysed by glutamate synthase (NADPH) small chain: HQ394_02965.
  L-Glutamate <=> 2-Oxoglutarate. L-Glutamate + NAD+ + H2O <=> 2-Oxoglutarate + Ammonia + NADH + H+ (R00243, EC 1.4.1.2). Catalysed by glutamate dehydrogenase: HQ394_01655.
  2-Oxoglutarate <=> Succinyl-CoA. 2-Oxoglutarate + CoA + NAD+ <=> Succinyl-CoA + CO2 + NADH + H+ (R08549, EC 1.2.1.105). Catalysed by 2-oxoglutarate dehydrogenase E1 component: HQ394_17400; dihydrolipoyl dehydrogenase: lpdA; 2-oxoglutarate dehydrogenase E2 component (dihydrolipoamide succinyltransferase): odhB (HQ394_17395).
  4-Aminobutanoate <=> Succinate semialdehyde. 4-Aminobutanoate + Pyruvate <=> Succinate semialdehyde + L-Alanine (R10178, EC 2.6.1.96). Catalysed by 4-aminobutyrate---pyruvate transaminase: HQ394_16020.
  L-Glutamate <=> L-Glutamyl-tRNA(Glu). tRNA(Glu) + L-Glutamate + ATP <=> L-Glutamyl-tRNA(Glu) + Diphosphate + AMP (R05578, EC 6.1.1.17). Catalysed by glutamyl-tRNA synthetase: HQ394_03460, HQ394_18750.
  L-Glutamyl-tRNA(Glu) <=> (S)-4-Amino-5-oxopentanoate. L-Glutamyl-tRNA(Glu) + NADPH + H+ <=> (S)-4-Amino-5-oxopentanoate + tRNA(Glu) + NADP+ (R04109, EC 1.2.1.70). Catalysed by glutamyl-tRNA reductase: HQ394_09075.
  Porphobilinogen <=> Hydroxymethylbilane. 4 Porphobilinogen + H2O <=> Hydroxymethylbilane + 4 Ammonia (R00084, EC 2.5.1.61). Catalysed by hydroxymethylbilane synthase: hemC (HQ394_02430).
  Hydroxymethylbilane <=> Uroporphyrinogen III. Hydroxymethylbilane <=> Uroporphyrinogen III + H2O (R03165, EC 4.2.1.75). Catalysed by uroporphyrinogen-III synthase: HQ394_02425.
  Uroporphyrinogen III <=> Precorrin 2. 2 S-Adenosyl-L-methionine + Uroporphyrinogen III <=> 2 S-Adenosyl-L-homocysteine + Precorrin 2 (R03194, EC 2.1.1.107). Catalysed by uroporphyrin-III C-methyltransferase / precorrin-2 dehydrogenase / sirohydrochlorin ferrochelatase: cobA (HQ394_11670), cobA (HQ394_18835).
  Precorrin 2 <=> Sirohydrochlorin. Precorrin 2 + NAD+ <=> Sirohydrochlorin + NADH + H+ (R03947, EC 1.3.1.76). Catalysed by uroporphyrin-III C-methyltransferase / precorrin-2 dehydrogenase / sirohydrochlorin ferrochelatase: cobA.
  3-Phospho-D-glycerate <=> 3-Phosphonooxypyruvate. 3-Phospho-D-glycerate + NAD+ <=> 3-Phosphonooxypyruvate + NADH + H+ (R01513, EC 1.1.1.95). Catalysed by D-3-phosphoglycerate dehydrogenase / 2-oxoglutarate reductase: serA (HQ394_06425), HQ394_12385.
  D-Fructose 6-phosphate <=> D-Fructose 1,6-bisphosphate. Diphosphate + D-Fructose 6-phosphate <=> Orthophosphate + D-Fructose 1,6-bisphosphate (R00764, EC 2.7.1.90). Catalysed by ATP-dependent phosphofructokinase / diphosphate-dependent phosphofructokinase: HQ394_11345, HQ394_17210.
  D-Ribose 5-phosphate <=> 5-Phospho-alpha-D-ribose 1-diphosphate. ATP + D-Ribose 5-phosphate <=> AMP + 5-Phospho-alpha-D-ribose 1-diphosphate (R01049, EC 2.7.6.1). Catalysed by ribose-phosphate pyrophosphokinase: HQ394_05855.
  Glutaconyl-1-CoA <=> Crotonoyl-CoA. Glutaconyl-1-CoA <=> Crotonoyl-CoA + CO2 (R03028, EC 1.3.8.6, 7.2.4.5). Catalysed by carboxybiotin decarboxylase: HQ394_14435, HQ394_17120; glutaconyl-CoA/methylmalonyl-CoA decarboxylase subunit gamma: HQ394_14430.
  D-Lysine <=> 6-Amino-2-oxohexanoate. D-Lysine + 2-Oxo acid <=> 6-Amino-2-oxohexanoate + D-Amino acid (R02851, EC 2.6.1.21). Catalysed by D-alanine transaminase: HQ394_00435.
  L-Serine <=> O-Acetyl-L-serine. L-Serine + Acetyl-CoA <=> O-Acetyl-L-serine + CoA (R00586, EC 2.3.1.30). Catalysed by serine O-acetyltransferase: cysE (HQ394_09180), cysE (HQ394_15620).
  L-Serine <=> 5,10-Methylenetetrahydromethanopterin. L-Serine + 5,6,7,8-Tetrahydromethanopterin <=> 5,10-Methylenetetrahydromethanopterin + Glycine + H2O (R09099, EC 2.1.2.1). Catalysed by glycine hydroxymethyltransferase: HQ394_00315.
  2-Phospho-D-glycerate <=> 3-Phospho-D-glycerate (R01518, EC 5.4.2.11). Catalysed by 2,3-bisphosphoglycerate-dependent phosphoglycerate mutase: gpmA (HQ394_13980).
  alpha-D-Glucose 6-phosphate <=> beta-D-Fructose 6-phosphate (R02740, EC 5.3.1.9). Catalysed by glucose-6-phosphate isomerase: pgi.
  4-Hydroxybenzoate <=> Phenol. 4-Hydroxybenzoate <=> Phenol + CO2 (R01238, EC 4.1.1.61). Catalysed by flavin prenyltransferase: HQ394_12540.
  6-Hydroxynicotinate <=> 6-Oxo-1,4,5,6-tetrahydronicotinate. 6-Hydroxynicotinate + Reduced ferredoxin <=> 6-Oxo-1,4,5,6-tetrahydronicotinate + Oxidized ferredoxin (R03164, EC 1.3.7.1). Catalysed by 6-hydroxynicotinate reductase: HQ394_03945.
  6-Oxo-1,4,5,6-tetrahydronicotinate <=> 2-Formylglutarate. 6-Oxo-1,4,5,6-tetrahydronicotinate + 2 H2O <=> 2-Formylglutarate + Ammonia (R07984, EC 3.5.2.18). Catalysed by enamidase: HQ394_03990.
  Formaldehyde <=> Formate. 2 Formaldehyde + H2O <=> Formate + Methanol (R00614, EC 1.2.98.1). Catalysed by formaldehyde dismutase / methanol dehydrogenase: mdo (HQ394_08800).
  S-(Hydroxymethyl)glutathione <=> S-Formylglutathione. S-(Hydroxymethyl)glutathione + NAD+ <=> S-Formylglutathione + NADH + H+ (R06983, EC 1.1.1.284). Catalysed by S-(hydroxymethyl)glutathione dehydrogenase / alcohol dehydrogenase: HQ394_15335.
  S-Formylglutathione <=> Formate. S-Formylglutathione + H2O <=> Formate + Glutathione (R00527, EC 3.1.2.12). Catalysed by S-formylglutathione hydrolase: fghA (HQ394_15340).
  L-Aspartate 4-semialdehyde <=> (2S,4S)-4-Hydroxy-2,3,4,5-tetrahydrodipicolinate. L-Aspartate 4-semialdehyde + Pyruvate <=> (2S,4S)-4-Hydroxy-2,3,4,5-tetrahydrodipicolinate + H2O (R10147, EC 4.3.3.7). Catalysed by 4-hydroxy-tetrahydrodipicolinate synthase: HQ394_07490, HQ394_08190, HQ394_16380.
  Urea <=> HCO3- + Ammonia. Urea + 2 H2O <=> HCO3- + 2 Ammonia (R13420, EC 3.5.1.5). Catalysed by urease subunit alpha: ureC (HQ394_06365); urease subunit gamma: HQ394_06360.
  Ammonia <=> L-Glutamine. ATP + L-Glutamate + Ammonia <=> ADP + Orthophosphate + L-Glutamine (R00253, EC 6.3.1.2). Catalysed by glutamine synthetase: glnA (HQ394_18860).
  3'-Phosphoadenylyl sulfate <=> Adenylyl sulfate. 3'-Phosphoadenylyl sulfate + H2O <=> Adenylyl sulfate + Orthophosphate (R00508, EC 3.1.3.7). Catalysed by 3'(2'), 5'-bisphosphate nucleotidase: cysQ (HQ394_03640).
  O-Succinyl-L-homoserine + Hydrogen sulfide <=> L-Homocysteine + Succinate (R01288, EC 2.5.1.-). Catalysed by O-succinylhomoserine sulfhydrylase: metZ (HQ394_10860).
  Nitrogen <=> Ammonia. 16 ATP + Nitrogen + 8 Reduced ferredoxin + 8 H+ + 16 H2O <=> 16 Orthophosphate + 16 ADP + 8 Oxidized ferredoxin + 2 Ammonia + Hydrogen (R05185, EC 1.18.6.1). Catalysed by nitrogenase molybdenum-iron protein alpha chain: nifD; nitrogenase iron protein NifH: nifH; nitrogenase molybdenum-iron protein beta chain: nifK.
  Thiosulfate <=> Sulfite. Thiosulfate + Cyanide ion <=> Sulfite + Thiocyanate (R01931, EC 2.8.1.1). Catalysed by thiosulfate/3-mercaptopyruvate sulfurtransferase: HQ394_02670, HQ394_17720.
  Parapyruvate <=> Pyruvate. Parapyruvate <=> 2 Pyruvate (R00008, EC 4.1.3.17). Catalysed by 4-hydroxy-4-methyl-2-oxoglutarate aldolase: HQ394_14140.
  D-Glucose 1-phosphate <=> UDP-glucose. UTP + D-Glucose 1-phosphate <=> Diphosphate + UDP-glucose (R00289, EC 2.7.7.9). Catalysed by UTP--glucose-1-phosphate uridylyltransferase: galU (HQ394_01095).
  UDP-glucose <=> UDP-glucuronate. UDP-glucose + H2O + 2 NAD+ <=> UDP-glucuronate + 2 NADH + 2 H+ (R00286, EC 1.1.1.22). Catalysed by UDPglucose 6-dehydrogenase: HQ394_12395.
  4-Carboxy-4-hydroxy-2-oxoadipate <=> Pyruvate + Oxaloacetate. 4-Carboxy-4-hydroxy-2-oxoadipate <=> Oxaloacetate + Pyruvate (R00350, EC 4.1.3.17). Catalysed by 4-hydroxy-4-methyl-2-oxoglutarate aldolase: HQ394_14140.
  Ethanol <=> Acetaldehyde. Ethanol + NADP+ <=> Acetaldehyde + NADPH + H+ (R00746, EC 1.1.1.2). Catalysed by alcohol/geraniol dehydrogenase (NADP+): HQ394_13755; alcohol dehydrogenase (NADP+): HQ394_00030.
  Ethanol <=> Acetaldehyde. Ethanol + NAD+ <=> Acetaldehyde + NADH + H+ (R00754, EC 1.1.1.1). Catalysed by S-(hydroxymethyl)glutathione dehydrogenase / alcohol dehydrogenase: HQ394_15335; alcohol dehydrogenase, propanol-preferring: HQ394_13715.
  D-Fructose 1-phosphate <=> Glycerone phosphate. D-Fructose 1-phosphate <=> Glycerone phosphate + D-Glyceraldehyde (R02568, EC 4.1.2.13). Catalysed by fructose-bisphosphate aldolase, class II: fbaA; fructose-bisphosphate aldolase, class I: HQ394_17905.
  beta-D-Glucose <=> D-Glucono-1,5-lactone. beta-D-Glucose + NAD+ <=> D-Glucono-1,5-lactone + NADH + H+ (R01520, EC 1.1.1.47). Catalysed by glucose 1-dehydrogenase: HQ394_00785, HQ394_10145.
  D-Glucono-1,5-lactone <=> D-Gluconic acid. D-Glucono-1,5-lactone + H2O <=> D-Gluconic acid (R01519, EC 3.1.1.17). Catalysed by gluconolactonase: HQ394_05790, HQ394_09355.
  beta-D-Glucose <=> D-Glucono-1,5-lactone. beta-D-Glucose + NADP+ <=> D-Glucono-1,5-lactone + NADPH + H+ (R01521, EC 1.1.1.47). Catalysed by glucose 1-dehydrogenase: HQ394_00785, HQ394_10145.
  beta-D-Glucose <=> beta-D-Glucose 6-phosphate. ATP + beta-D-Glucose <=> ADP + beta-D-Glucose 6-phosphate (R01600, EC 2.7.1.2). Catalysed by glucokinase: HQ394_07575.
  alpha-D-Glucose <=> alpha-D-Glucose 6-phosphate. ATP + alpha-D-Glucose <=> ADP + alpha-D-Glucose 6-phosphate (R01786, EC 2.7.1.2). Catalysed by glucokinase: HQ394_07575.
  D-Glucose 1-phosphate <=> alpha-D-Glucose 6-phosphate (R00959, EC 5.4.2.2). Catalysed by phosphoglucomutase: HQ394_01115.
  Butanoyl-CoA <=> Crotonoyl-CoA. Butanoyl-CoA + FAD <=> FADH2 + Crotonoyl-CoA (R01175, EC 1.3.8.1). Catalysed by butyryl-CoA dehydrogenase: HQ394_05435.
  Benzoyl phosphate <=> Benzoate. Benzoyl phosphate + H2O <=> Benzoate + Orthophosphate (R01421, EC 3.6.1.7). Catalysed by acylphosphatase: HQ394_15805.
  Pyridoxamine <=> Pyridoxal. Pyridoxamine + H2O + Oxygen <=> Pyridoxal + Ammonia + Hydrogen peroxide (R01710, EC 1.4.3.5). Catalysed by pyridoxamine 5'-phosphate oxidase: pdxH (HQ394_17455).
  Pyridoxine <=> Pyridoxal. Pyridoxine + Oxygen <=> Pyridoxal + Hydrogen peroxide (R01711, EC 1.4.3.5). Catalysed by pyridoxamine 5'-phosphate oxidase: pdxH.
  L-Homoserine <=> O-Phospho-L-homoserine. ATP + L-Homoserine <=> ADP + O-Phospho-L-homoserine (R01771, EC 2.7.1.39). Catalysed by homoserine kinase type II: HQ394_11565.
  O-Phospho-L-homoserine <=> L-Threonine. O-Phospho-L-homoserine + H2O <=> L-Threonine + Orthophosphate (R01466, EC 4.2.3.1). Catalysed by threonine synthase: HQ394_14715.
  L-Homoserine <=> L-Aspartate 4-semialdehyde. L-Homoserine + NAD+ <=> L-Aspartate 4-semialdehyde + NADH + H+ (R01773, EC 1.1.1.3). Catalysed by homoserine dehydrogenase: HQ394_02885.
  L-Homoserine <=> L-Aspartate 4-semialdehyde. L-Homoserine + NADP+ <=> L-Aspartate 4-semialdehyde + NADPH + H+ (R01775, EC 1.1.1.3). Catalysed by homoserine dehydrogenase: HQ394_02885.
  L-Homoserine <=> O-Succinyl-L-homoserine. Succinyl-CoA + L-Homoserine <=> CoA + O-Succinyl-L-homoserine (R01777, EC 2.3.1.46). Catalysed by homoserine O-acetyltransferase/O-succinyltransferase: HQ394_03400.
  (S)-Lactate <=> Pyruvate. (S)-Lactate + NAD+ <=> Pyruvate + NADH + H+ (R00703, EC 1.1.1.27). Catalysed by L-lactate dehydrogenase: HQ394_15290.
  epsilon-Caprolactone <=> 6-Hydroxyhexanoic acid. epsilon-Caprolactone + H2O <=> 6-Hydroxyhexanoic acid (R03751, EC 3.1.1.17). Catalysed by gluconolactonase: HQ394_05790, HQ394_09355.
  N-Succinyl-LL-2,6-diaminoheptanedioate <=> LL-2,6-Diaminoheptanedioate. N-Succinyl-LL-2,6-diaminoheptanedioate + H2O <=> Succinate + LL-2,6-Diaminoheptanedioate (R02734, EC 3.5.1.18). Catalysed by succinyl-diaminopimelate desuccinylase: dapE (HQ394_16585).
  LL-2,6-Diaminoheptanedioate <=> meso-2,6-Diaminoheptanedioate (R02735, EC 5.1.1.7). Catalysed by diaminopimelate epimerase: HQ394_05775.
  meso-2,6-Diaminoheptanedioate <=> L-Lysine. meso-2,6-Diaminoheptanedioate <=> L-Lysine + CO2 (R00451, EC 4.1.1.20). Catalysed by diaminopimelate decarboxylase: lysA (HQ394_15570).
  D-Fructose <=> D-Fructose 1-phosphate. Protein N(pi)-phospho-L-histidine + D-Fructose <=> Protein histidine + D-Fructose 1-phosphate (R03232, EC 2.7.1.202). Catalysed by fructose PTS system EIIBC or EIIC component: HQ394_12010.
  D-Allose 6-phosphate <=> D-Allulose 6-phosphate (R09030, EC 5.3.1.6). Catalysed by ribose 5-phosphate isomerase B: rpiB.
  Geraniol <=> Geranial. Geraniol + NADP+ <=> Geranial + NADPH + H+ (R03581, EC 1.1.1.183). Catalysed by alcohol/geraniol dehydrogenase (NADP+): HQ394_13755.
  (2E)-5-Methylhexa-2,4-dienoyl-CoA <=> 3-Hydroxy-5-methylhex-4-enoyl-CoA. (2E)-5-Methylhexa-2,4-dienoyl-CoA + H2O <=> 3-Hydroxy-5-methylhex-4-enoyl-CoA (R08093, EC 4.2.1.17). Catalysed by enoyl-CoA hydratase: HQ394_09905.
  4-Hydroxyphenylglyoxylate <=> 4-Hydroxybenzaldehyde. 4-Hydroxyphenylglyoxylate <=> 4-Hydroxybenzaldehyde + CO2 (R02672, EC 4.1.1.7). Catalysed by benzoylformate decarboxylase: HQ394_03175.
  O-Phospho-L-serine <=> 3-Phosphonooxypyruvate. O-Phospho-L-serine + 2-Oxoglutarate <=> 3-Phosphonooxypyruvate + L-Glutamate (R04173, EC 2.6.1.52). Catalysed by phosphoserine aminotransferase: HQ394_12380.
  2,3,4,5-Tetrahydrodipicolinate <=> (2S,4S)-4-Hydroxy-2,3,4,5-tetrahydrodipicolinate. 2,3,4,5-Tetrahydrodipicolinate + NAD+ + H2O <=> (2S,4S)-4-Hydroxy-2,3,4,5-tetrahydrodipicolinate + NADH + H+ (R04198, EC 1.17.1.8). Catalysed by 4-hydroxy-tetrahydrodipicolinate reductase: HQ394_14235.
  2,3,4,5-Tetrahydrodipicolinate <=> (2S,4S)-4-Hydroxy-2,3,4,5-tetrahydrodipicolinate. 2,3,4,5-Tetrahydrodipicolinate + NADP+ + H2O <=> (2S,4S)-4-Hydroxy-2,3,4,5-tetrahydrodipicolinate + NADPH + H+ (R04199, EC 1.17.1.8). Catalysed by 4-hydroxy-tetrahydrodipicolinate reductase: HQ394_14235.
  2,3,4,5-Tetrahydrodipicolinate <=> N-Succinyl-2-L-amino-6-oxoheptanedioate. Succinyl-CoA + 2,3,4,5-Tetrahydrodipicolinate + H2O <=> CoA + N-Succinyl-2-L-amino-6-oxoheptanedioate (R04365, EC 2.3.1.117). Catalysed by 2,3,4,5-tetrahydropyridine-2,6-dicarboxylate N-succinyltransferase: dapD (HQ394_16580).
  N-Succinyl-LL-2,6-diaminoheptanedioate <=> N-Succinyl-2-L-amino-6-oxoheptanedioate. N-Succinyl-LL-2,6-diaminoheptanedioate + 2-Oxoglutarate <=> N-Succinyl-2-L-amino-6-oxoheptanedioate + L-Glutamate (R04475, EC 2.6.1.17). Catalysed by acetylornithine/N-succinyldiaminopimelate aminotransferase: HQ394_14490; N-succinyldiaminopimelate aminotransferase: HQ394_11485.
  Chloroacetic acid <=> Glycolate. Chloroacetic acid + H2O <=> Glycolate + Hydrochloric acid (R05287, EC 3.8.1.2, 3.8.1.3). Catalysed by 2-haloacid dehalogenase: HQ394_03000; haloacetate dehalogenase: HQ394_04335.
  trans-3-Chloro-2-propene-1-ol <=> trans-3-Chloroallyl aldehyde. trans-3-Chloro-2-propene-1-ol + NAD+ <=> trans-3-Chloroallyl aldehyde + NADH + H+ (R05233, EC 1.1.1.1). Catalysed by S-(hydroxymethyl)glutathione dehydrogenase / alcohol dehydrogenase: HQ394_15335; alcohol dehydrogenase, propanol-preferring: HQ394_13715.
  cis-3-Chloro-2-propene-1-ol <=> cis-3-Chloroallyl aldehyde. cis-3-Chloro-2-propene-1-ol + NAD+ <=> cis-3-Chloroallyl aldehyde + NADH + H+ (R05234, EC 1.1.1.1). Catalysed by S-(hydroxymethyl)glutathione dehydrogenase / alcohol dehydrogenase: HQ394_15335; alcohol dehydrogenase, propanol-preferring: HQ394_13715.
  Lactoyl-CoA <=> (S)-Lactate. Lactoyl-CoA + Acetate <=> (S)-Lactate + Acetyl-CoA (R05508, EC 2.8.3.1). Catalysed by propionate CoA-transferase: HQ394_18280.
  1-Hydroxymethylnaphthalene <=> 1-Naphthaldehyde. 1-Hydroxymethylnaphthalene + NAD+ <=> 1-Naphthaldehyde + NADH + H+ (R06917, EC 1.1.1.1). Catalysed by S-(hydroxymethyl)glutathione dehydrogenase / alcohol dehydrogenase: HQ394_15335; alcohol dehydrogenase, propanol-preferring: HQ394_13715.
  (2-Naphthyl)methanol <=> 2-Naphthaldehyde. (2-Naphthyl)methanol + NAD+ <=> 2-Naphthaldehyde + NADH + H+ (R06927, EC 1.1.1.1). Catalysed by S-(hydroxymethyl)glutathione dehydrogenase / alcohol dehydrogenase: HQ394_15335; alcohol dehydrogenase, propanol-preferring: HQ394_13715.
  alpha-Oxo-benzeneacetic acid <=> Benzaldehyde. alpha-Oxo-benzeneacetic acid <=> Benzaldehyde + CO2 (R01764, EC 4.1.1.7). Catalysed by benzoylformate decarboxylase: HQ394_03175.
  Nerol <=> cis-Citral. Nerol + NADP+ <=> cis-Citral + NADPH + H+ (R08083, EC 1.1.1.183). Catalysed by alcohol/geraniol dehydrogenase (NADP+): HQ394_13755.

## Other genes on the map
  HQ394_01210: CoA transferase [K01796; EC 5.1.99.4]
  HQ394_06290: CoA transferase [K01796; EC 5.1.99.4]
  HQ394_15595: 2Fe-2S iron-sulfur cluster binding domain-containing protein [K04755]

## Modules complete in this genome
  CAM (Crassulacean acid metabolism), light (M00169)
  Nitrogen fixation, nitrogen => ammonia (M00175)
